Pathway: Naphthalene degradation - Vreelandella sp. F11
KEGG pathway vre00626
Organism: Vreelandella sp. F11 (Prokaryotes > Bacteria > other Gammaproteobacteria > Vreelandella)
The steps and any description are KEGG's general ones. This genome's genes are matched to them by orthology.
Only part of this genome's gene assignments is listed here.
Class: Metabolism > Xenobiotics biodegradation and metabolism

Reactions
* Salicylate => Catechol. Salicylate + Oxygen + NADH + H+ <=> Catechol + CO2 + NAD+ + H2O (R00818, EC 1.14.13.1). Catalysed by salicylate hydroxylase: salA (ACFIOZ_21275).
* 3-Methylsalicylate => 2,3-Dihydroxytoluene. 3-Methylsalicylate + Oxygen + NADH + H+ <=> 2,3-Dihydroxytoluene + NAD+ + CO2 + H2O (R06915, EC 1.14.13.1). Catalysed by salicylate hydroxylase: salA.
* 1-Hydroxymethylnaphthalene => 1-Naphthaldehyde. 1-Hydroxymethylnaphthalene + NAD+ <=> 1-Naphthaldehyde + NADH + H+ (R06917, EC 1.1.1.1). Catalysed by S-(hydroxymethyl)glutathione dehydrogenase / alcohol dehydrogenase: ACFIOZ_04290; alcohol dehydrogenase, propanol-preferring: adhP (ACFIOZ_16510).
* (2-Naphthyl)methanol => 2-Naphthaldehyde. (2-Naphthyl)methanol + NAD+ <=> 2-Naphthaldehyde + NADH + H+ (R06927, EC 1.1.1.1). Catalysed by S-(hydroxymethyl)glutathione dehydrogenase / alcohol dehydrogenase: ACFIOZ_04290; alcohol dehydrogenase, propanol-preferring: adhP.
* 4-Hydroxymethylsalicylate => 4-Hydroxymethylcatechol. 4-Hydroxymethylsalicylate + Oxygen + NADH + H+ <=> 4-Hydroxymethylcatechol + NAD+ + H2O + CO2 (R06936, EC 1.14.13.1). Catalysed by salicylate hydroxylase: salA.
* 4-Methylsalicylate => 4-Methylcatechol. 4-Methylsalicylate + Oxygen + NADH + H+ <=> 4-Methylcatechol + NAD+ + H2O + CO2 (R06939, EC 1.14.13.1). Catalysed by salicylate hydroxylase: salA.
